One subsystem of 2702.439 (emmamglass/bacterialvaginosis_interactions), a genome-scale metabolic model of Gardnerella vaginalis: 3 reactions and 4 genes.
The model file names no subsystems; reactions are grouped by the subsystem or pathway that their identifiers have in BiGG, VMH, KEGG or MetaCyc, so a group may be only a fragment of its pathway.
The model names genes by KEGG entries, such as gvg:HMPREF0421_20475. These are probably homologs, not this organism's own genes.

1. UDP-N-acetylmuramate:L-alanine ligase (ADP-forming), EC 6.3.2.8
   ATP + L-Alanine + UDP-MurNAc → UDP-N-acetylmuramoyl-L-alanine + ADP + Phosphate + H+  (cytosol)
   Genes: gvg:HMPREF0421_20475

2. UDP-N-acetylmuramoyl-L-alanine:D-glutamate ligase(ADP-forming), EC 6.3.2.9
   UDP-N-acetylmuramoyl-L-alanine + ATP + D-Glutamate → UDP-N-acetylmuramoyl-L-alanyl-D-glutamate + ADP + Phosphate + H+  (cytosol)
   Genes: gvh:HMPREF9231_1085 or teh:GKE56_06805

3. Glutamate Racemase, EC 5.1.1.3
   L-Glutamate ⇌ D-Glutamate  (cytosol)
   Genes: gvg:HMPREF0421_20490

Subsystem: D-Glutamine and D-glutamate metabolism